M14_Zielinski_2017_core (PhysiCelldFBA/dfba_sbml_models): Urea cycle/amino group metabolism
Organism: Homo sapiens
8 reactions and 6 genes.
The model file names no subsystems; reactions are grouped by the subsystem or pathway that their identifiers have in BiGG, VMH, KEGG or MetaCyc, so a group may be only a fragment of its pathway.

1. arginase (m) (ARGNm), EC 3.5.3.1
   L-Arginine + H2O => Ornithine + Urea  (mitochondrion)
   Genes: ARG2

2. ornithine carbamoyltransferase, irreversible (OCBTm), EC 2.1.3.3
   Carbamoyl phosphate + Ornithine => L-Citrulline + H+ + Phosphate  (mitochondrion)
   Genes: OTC

3. ornithine transaminase reversible (m) (ORNTArm), EC 2.6.1.13
   2-Oxoglutarate + Ornithine <=> L-Glutamate + L-Glutamate 5-semialdehyde  (mitochondrion)
   Genes: OAT

4. glutamate 5-kinase (m) (GLU5Km), EC 2.7.2.11
   ATP + L-Glutamate => ADP + L-Glutamate 5-phosphate  (mitochondrion)
   Genes: ALDH18A1

5. glutamate-5-semialdehyde dehydrogenase (m) (G5SDym), EC 1.2.1.41
   L-Glutamate 5-phosphate + H+ + NADPH => L-Glutamate 5-semialdehyde + NADP+ + Phosphate  (mitochondrion)
   Genes: ALDH18A1

6. Urea transport via diffusion (UREAtm)
   Urea [cytosol] <=> Urea [mitochondrion]
   Genes: AQP9

7. glycine amidinotransferase (c) (GLYAMDTRc), EC 2.1.4.1
   L-Arginine + Glycine <=> Guanidinoacetate + Ornithine  (cytosol)
   Genes: GATM

8. HCO3 equilibration reaction (HCO3Em), EC 4.2.1.1
   CO2 + H2O <=> H+ + Bicarbonate  (mitochondrion)